Path2Models BMID000000141913: Citrate cycle (TCA cycle)
Organism: Leuconostoc mesenteroides subsp. mesenteroides (strain ATCC 8293 / NCDO 523)
13 reactions and 9 genes.
The model assigns no subsystems; reactions are grouped by the KEGG pathway of their KEGG reaction, so a group may be only a fragment of its pathway. Arrows are two-way because the pipeline did not curate directions.

- succinate(2-) + Ubiquinone <=> Ubiquinol + fumarate(2-) in the intracellular. Succinate:ubiquinone oxidoreductase (EC 1.3.5.1), encoded by LEUM_RS00460 [LEUM_0098].
- H(+) + H(+) + pyruvate + Thiamine diphosphate <=> CO(2) + 2-Hydroxyethyl-ThPP in the intracellular. pyruvate:thiamin diphosphate acetaldehydetransferase (decarboxylating) (EC 1.2.4.1, 2.2.1.6, 4.1.1.1), encoded by LEUM_RS03590 [LEUM_0737] or LEUM_RS03595 [LEUM_0738] or alsS [LEUM_0522] or LEUM_RS09535 [LEUM_1958] or ilvB [LEUM_1959] or LEUM_RS03600 [LEUM_0739] or lpdA [LEUM_0740].
- H(+) + [Dihydrolipoyllysine-residue acetyltransferase] S-acetyldihydrolipoyllysine + Thiamine diphosphate <=> 2-Hydroxyethyl-ThPP + Enzyme N6-(lipoyl)lysine in the intracellular. R03270 (EC 1.2.4.1), encoded by LEUM_RS03590 [LEUM_0737] or LEUM_RS03595 [LEUM_0738] or LEUM_RS03600 [LEUM_0739] or lpdA [LEUM_0740].
- H(+) + NADH(2-) + Enzyme N6-(lipoyl)lysine <=> dihydrolipoylprotein + NAD(+) in the intracellular. enzyme N6-(dihydrolipoyl)lysine:NAD+ oxidoreductase (EC 1.8.1.4), encoded by lpdA [LEUM_0740] or LEUM_RS03590 [LEUM_0737] or LEUM_RS03595 [LEUM_0738] or LEUM_RS03600 [LEUM_0739].
- dihydrolipoylprotein + acetyl-CoA(4-) <=> CoA + [Dihydrolipoyllysine-residue acetyltransferase] S-acetyldihydrolipoyllysine in the intracellular. acetyl-CoA:enzyme N6-(dihydrolipoyl)lysine S-acetyltransferase (EC 2.3.1.12), encoded by LEUM_RS03600 [LEUM_0739] or LEUM_RS03590 [LEUM_0737] or LEUM_RS03595 [LEUM_0738] or lpdA [LEUM_0740].
- dihydrolipoylprotein + succinyl-CoA(5-) <=> CoA + [Dihydrolipoyllysine-residue succinyltransferase] S-succinyldihydrolipoyllysine in the intracellular. succinyl-CoA:enzyme N6-(dihydrolipoyl)lysine S-succinyltransferase (EC 2.3.1.61), encoded by lpdA [LEUM_0740].
- [Dihydrolipoyllysine-residue succinyltransferase] S-succinyldihydrolipoyllysine + Thiamine diphosphate <=> 3-Carboxy-1-hydroxypropyl-ThPP + Enzyme N6-(lipoyl)lysine in the intracellular. R03316 (EC 1.2.4.2), encoded by lpdA [LEUM_0740].
- 2 H(+) + 2-oxoglutarate + Thiamine diphosphate <=> CO(2) + 3-Carboxy-1-hydroxypropyl-ThPP in the intracellular. R00621 (EC 1.2.4.2), encoded by lpdA [LEUM_0740].
- H(+) + CO(2) + reduced ferredoxin + acetyl-CoA(4-) <=> CoA + oxidized ferredoxin + pyruvate in the intracellular. pyruvate:ferredoxin 2-oxidoreductase (CoA-acetylating) (EC 1.2.7.-, 1.2.7.1), encoded by LEUM_RS03590 [LEUM_0737] or LEUM_RS03595 [LEUM_0738] or LEUM_RS03600 [LEUM_0739] or lpdA [LEUM_0740].
- 2 H(+) + CO(2) + 2 reduced ferredoxin + succinyl-CoA(5-) <=> CoA + 2 oxidized ferredoxin + 2-oxoglutarate in the intracellular. 2-oxoglutarate:ferredoxin oxidoreductase (decarboxylating) (EC 1.2.7.3), encoded by lpdA [LEUM_0740].
- CO(2) + ADP + phosphoenolpyruvate <=> ATP + oxaloacetate in the intracellular. ATP:oxaloacetate carboxy-lyase (transphosphorylating;phosphoenolpyruvate-forming) (EC 4.1.1.49), encoded by ppcA [LEUM_1694].
- H(+) + oxaloacetate + GTP <=> CO(2) + GDP(2-) + phosphoenolpyruvate in the intracellular. GTP:oxaloacetate carboxy-lyase (adding GTP;phosphoenolpyruvate-forming) (EC 4.1.1.32), encoded by ppcA [LEUM_1694].
- H(+) + CO(2) + phosphoenolpyruvate + IDP <=> ITP(3-) + oxaloacetate in the intracellular. ITP:oxaloacetate carboxy-lyase (adding ITP; phosphoenolpyruvate-forming) (EC 4.1.1.32, 4.1.1.49), encoded by ppcA [LEUM_1694].